Propanoate metabolism in Salmonella enterica subsp enterica serovar Agona str 49 E 09
Subsystem of AGORA2 Salmonella enterica subsp enterica serovar Agona str 49 E 09, a genome-scale metabolic model of Salmonella enterica subsp enterica serovar Agona str 49 E 09, version 2.01. It holds 16 reactions and 35 genes.

1. S Propane 1 2 diol dehydratase (12PPDSDH), EC 4.2.1.28
   (S)-propane-1,2-diol -> H2O + Propanal  (cytosol)
   Genes: (SA49_RS09160 or WP_001256899.1) or (WP_001090597.1 or SA49_RS09150) or (WP_000405048.1 or SA49_RS09155)

2. 2-Hydroxybutyrate:NAD+ Oxidoreductase (2HBO), EC 1.1.1.27
   2-Hydroxybutyrate + NAD+ <-> 2-Oxobutanoate + H+ + NADH  (cytosol)
   Genes: SA49_RS19390

3. 2-Oxobutanoate formate lyase (OBTFL), EC 2.3.1.54
   2-Oxobutanoate + CoA -> Formate + Propanoyl-CoA  (cytosol)
   Genes: (SA49_RS16470 or SA49_RS16020 or SA49_RS22500) or SA49_RS16020

4. 2-Methylcitrate Synthase (MCITS), EC 2.3.3.5
   H2O + Oxaloacetate + Propanoyl-CoA -> 2-methylcitrate(3-) + CoA + H+  (cytosol)
   Genes: (SA49_RS24615 or WP_000132749.1) or SA49_RS23480

5. 2-methylcitrate dehydratase (MCITD), EC 4.2.1.79
   2-methylcitrate(3-) -> (Z)-but-2-ene-1,2,3-tricarboxylate + H2O  (cytosol)
   Genes: WP_000107078.1 or SA49_RS24620

6. 2-methylisocitrate dehydratase (MICITD), EC 4.2.1.99
   (Z)-but-2-ene-1,2,3-tricarboxylate + H2O -> (2S,3R)-3-hydroxybutane-1,2,3-tricarboxylate  (cytosol)

7. methylisocitrate lyase (MCITL2), EC 4.1.3.30
   (2S,3R)-3-hydroxybutane-1,2,3-tricarboxylate <-> Pyruvate + Succinate  (cytosol)
   Genes: SA49_RS24610

8. Malonyl CoA pyruvate carboxytransferase (MALCOAPYRCT)
   Malonyl-CoA + Pyruvate <-> Acetyl-CoA + Oxaloacetate  (cytosol)
   Genes: SA49_RS22270

9. S 2 Methyl 3 oxopropanoyl CoA pyruvate carboxyltransferase (PYRCT)
   (S)-methylmalonyl-CoA(5-) + Pyruvate <-> Oxaloacetate + Propanoyl-CoA  (cytosol)
   Genes: SA49_RS22270

10. Phosphate acetyltransferase (PTA2), EC 2.3.1.8
   phosphate + Propanoyl-CoA -> CoA + Propanoyl phosphate  (cytosol)
   Genes: SA49_RS09745 or WP_000086692.1

11. Propionate kinase (PPAKr), EC 2.7.2.1
   ADP + Propanoyl phosphate <-> ATP + Propionate  (cytosol)
   Genes: (SA49_RS09750 or WP_000095689.1 or SA49_RS16015) or (WP_001001854.1 or SA49_RS16015 or WP_000120647.1) or SA49_RS09075 or (WP_001001854.1 or SA49_RS16015 or WP_000120647.1)

12. Acetate Coenzyme A Ligase (ADP-Forming) (ACCOAL), EC 6.2.1.13
   ATP + CoA + Propionate -> ADP + phosphate + Propanoyl-CoA  (cytosol)
   Genes: (WP_000083877.1 or SA49_RS24360) and (WP_000010212.1 or SA49_RS24625)

13. Acetyl Coenzyme A Synthase (Propionate) (ACS2), EC 6.2.1.17
   ATP + CoA + Propionate -> AMP + Propanoyl-CoA + Diphosphate  (cytosol)
   Genes: SA49_RS24625 or WP_000010212.1

14. 3-Hydroxypropionate Dehydrogenase (3HPPD), EC 1.1.1.59
   3-hydroxypropionate + NAD+ <-> H+ + 3-oxopropanoate + NADH  (cytosol)
   Genes: SA49_RS16640

15. 3-Oxopropanoate:NADP+ oxidoreductase (decarboxylating, CoA-acetylating) (MMSAD5)
   CoA + 3-oxopropanoate + NADP+ <-> H+ + Malonyl-CoA + NADPH  (cytosol)
   Genes: SA49_RS11425 or WP_000799940.1 or WP_001289141.1

16. Acetoacetyl Coenzyme A:Acetate Coa-Transferase (AACOAT), EC 6.2.1.16
   Acetoacetate + ATP + CoA -> Acetoacetyl-CoA + AMP + Diphosphate  (cytosol)
   Genes: (WP_001532413.1 or SA49_RS18140) and unknown gene

Genes: SA49_RS09160, WP_001256899.1, WP_001090597.1, SA49_RS09150, WP_000405048.1, SA49_RS09155, SA49_RS19390, SA49_RS16640, WP_001532413.1, SA49_RS18140, WP_000083877.1, SA49_RS24360, WP_000010212.1, SA49_RS24625, SA49_RS22270, WP_000107078.1, SA49_RS24620, SA49_RS24610, SA49_RS24615, WP_000132749.1, SA49_RS23480, SA49_RS11425, WP_000799940.1, WP_001289141.1, SA49_RS16470, SA49_RS16020, SA49_RS22500, SA49_RS09750, WP_000095689.1, SA49_RS16015, WP_001001854.1, WP_000120647.1, SA49_RS09075, SA49_RS09745, WP_000086692.1